Path2Models BMID000000141539: Alanine, aspartate and glutamate metabolism
Organism: Desulfurococcus kamchatkensis (strain 1221n / DSM 18924)
21 reactions and 29 genes.
The model assigns no subsystems; reactions are grouped by the KEGG pathway of their KEGG reaction, so a group may be only a fragment of its pathway. Arrows are two-way because the pipeline did not curate directions.

1. 5-phosphoribosylamine:diphosphate phospho-alpha-D-ribosyltransferase (glutamate-amidating) (MNXR55597_i), EC 2.4.2.14
   H2O + L-glutamine zwitterion + 5-phosphoribosyl diphosphate <=> diphosphate(3-) + 5-phosphonato-D-ribosylaminium(1-) + L-glutamate  (intracellular)
   Genes: purF [DKAM_0523] or DKAM_RS02500 [DKAM_0524] or MetaCyc_GHYH_529_MONOMER or MetaCyc_GHYH_530_MONOMER

2. L-Aspartate:2-oxoglutarate aminotransferase (MNXR32641_i), EC 2.6.1.1
   oxaloacetate + L-glutamate <=> 2-oxoglutarate + L-aspartate(1-)  (intracellular)
   Genes: DKAM_RS02245 [DKAM_0468] or MetaCyc_GHYH_474_MONOMER or MetaCyc_GHYH_930_MONOMER

3. L-Glutamate:NADP+ oxidoreductase (transaminating) (MNXR31609_i), EC 1.4.1.13
   H(+) + 2-oxoglutarate + L-glutamine zwitterion + NADPH <=> NADP(+) + 2 L-glutamate  (intracellular)
   Genes: gltA [DKAM_0100] or DKAM_RS04855 [DKAM_1015] or DKAM_RS02245 [DKAM_0468] or DKAM_RS07095 [DKAM_1451] or MetaCyc_GHYH_1036_MONOMER

4. L-glutamate:NAD+ oxidoreductase (transaminating) (MNXR31608_i), EC 1.4.1.14
   H(+) + NADH(2-) + 2-oxoglutarate + L-glutamine zwitterion <=> NAD(+) + 2 L-glutamate  (intracellular)
   Genes: gltA [DKAM_0100] or DKAM_RS04855 [DKAM_1015] or DKAM_RS02245 [DKAM_0468] or DKAM_RS07095 [DKAM_1451] or MetaCyc_GHYH_1036_MONOMER

5. L-glutamate:NAD+ oxidoreductase (deaminating) (MNXR32818_i), EC 1.4.1.2, 1.4.1.3, 1.4.1.4
   H2O + NAD(+) + L-glutamate <=> H(+) + NADH(2-) + NH4(+) + 2-oxoglutarate  (intracellular)
   Genes: DKAM_RS07095 [DKAM_1451] or gltA [DKAM_0100] or DKAM_RS02245 [DKAM_0468] or DKAM_RS04855 [DKAM_1015]

6. L-Glutamate:NADP+ oxidoreductase (deaminating) (MNXR33333_i), EC 1.4.1.13, 1.4.1.2, 1.4.1.3, 1.4.1.4
   H2O + NADP(+) + L-glutamate <=> H(+) + NH4(+) + 2-oxoglutarate + NADPH  (intracellular)
   Genes: DKAM_RS07095 [DKAM_1451] or gltA [DKAM_0100] or DKAM_RS02245 [DKAM_0468] or DKAM_RS04855 [DKAM_1015] or MetaCyc_GHYH_1036_MONOMER

7. 4-aminobutanoate:2-oxoglutarate aminotransferase (MNXR30569_i), EC 2.6.1.19
   4-oxobutanoate + L-glutamate <=> 4-aminobutanoate + 2-oxoglutarate  (intracellular)
   Genes: DKAM_RS00595 [DKAM_0124] or DKAM_RS06735 [DKAM_1380] or MetaCyc_GHYH_128_MONOMER

8. 4-aminobutyrate transaminase (pyruvate dependent) (MNXR22781_i), EC 2.6.1.-, 2.6.1.96
   4-oxobutanoate + L-alanine zwitterion <=> 4-aminobutanoate + pyruvate  (intracellular)
   Genes: DKAM_RS00595 [DKAM_0124] or DKAM_RS06735 [DKAM_1380]

9. L-Alanine:2-oxoglutarate aminotransferase (MNXR32635_i), EC 2.6.1.2
   pyruvate + L-glutamate <=> 2-oxoglutarate + L-alanine zwitterion  (intracellular)
   Genes: DKAM_RS02245 [DKAM_0468]

10. L-Alanine:glyoxylate aminotransferase (MNXR574_i), EC 2.6.1.44
   pyruvate + glycine <=> L-alanine zwitterion + glyoxylate  (intracellular)
   Genes: MetaCyc_GHYH_676_MONOMER

11. Carbon-dioxide:ammonia ligase (ADP-forming,carbamate-phosphorylating) (MNXR6370_i), EC 6.3.4.16
   3 H(+) + carbamoyl phosphate(2-) + 2 ADP + phosphate <=> CO(2) + NH4(+) + H2O + 2 ATP  (intracellular)
   Genes: arcC [DKAM_0008]

12. L-Asparagine amidohydrolase (MNXR842_i), EC 3.5.1.1, 3.5.1.38, 3.5.5.4
   NH4(+) + L-aspartate(1-) <=> L-asparagine zwitterion + H2O  (intracellular)
   Genes: MetaCyc_GHYH_551_MONOMER

13. L-aspartate:L-glutamine amido-ligase (AMP-forming) (MNXR33036_i), EC 6.3.5.4
   H2O + ATP + L-glutamine zwitterion + L-aspartate(1-) <=> H(+) + diphosphate(3-) + AMP + L-asparagine zwitterion + L-glutamate  (intracellular)
   Genes: gltA [DKAM_0100] or DKAM_RS04855 [DKAM_1015]

14. L-glutamine:D-fructose-6-phosphate isomerase (deaminating) (MNXR37162_i), EC 2.6.1.16
   L-glutamine zwitterion + beta-D-fructofuranose 6-phosphate(2-) <=> 2-ammonio-2-deoxy-D-glucopyranose 6-phosphate(1-) + L-glutamate  (intracellular)
   Genes: glmS [DKAM_1398] or glmS [DKAM_1458] or MetaCyc_GHYH_1445_MONOMER or MetaCyc_GHYH_1510_MONOMER

15. L-Glutamine amidohydrolase (MNXR32746_i), EC 1.4.1.13, 1.4.7.1, 3.5.1.2, 3.5.1.38, 4.3.3.6, 6.3.5.4, 6.3.5.5
   H2O + L-glutamine zwitterion <=> NH4(+) + L-glutamate  (intracellular)
   Genes: MetaCyc_GHYH_488_MONOMER or MetaCyc_GHYH_637_MONOMER or MetaCyc_GHYH_1036_MONOMER

16. hydrogen-carbonate:L-glutamine amido-ligase (ADP-forming, carbamate-phosphorylating) (MNXR33037_i), EC 6.3.5.5
   H2O + 2 ATP + L-glutamine zwitterion + bicarbonate <=> 2 H(+) + carbamoyl phosphate(2-) + 2 ADP + L-glutamate + phosphate  (intracellular)
   Genes: MetaCyc_GHYH_637_MONOMER

17. carbamoyl-phosphate:L-aspartate carbamoyltransferase (MNXR856_i), EC 2.1.3.2
   H(+) + N-carbamoyl-L-aspartate(2-) + phosphate <=> carbamoyl phosphate(2-) + L-aspartate(1-)  (intracellular)
   Genes: pyrB [DKAM_0742] or MetaCyc_GHYH_121_MONOMER or MetaCyc_GHYH_750_MONOMER

18. IMP:L-aspartate ligase (GDP-forming) (MNXR54990_i), EC 6.3.4.4
   H(+) + IMP(2-) + L-aspartate(1-) + GTP <=> 2 H(+) + GDP(2-) + N(6)-(1,2-dicarboxylatoethyl)-AMP(4-) + phosphate  (intracellular)
   Genes: DKAM_RS02470 [DKAM_0518] or MetaCyc_GHYH_524_MONOMER

19. N6-(1,2-dicarboxyethyl)AMP AMP-lyase (fumarate-forming) (MNXR514_i), EC 4.3.2.2
   AMP + fumarate(2-) <=> N(6)-(1,2-dicarboxylatoethyl)-AMP(4-)  (intracellular)
   Genes: purB [DKAM_0530] or MetaCyc_GHYH_536_MONOMER

20. L-Citrulline:L-aspartate ligase (AMP-forming) (MNXR783_i), EC 6.3.4.5
   H(+) + diphosphate(3-) + AMP + (N(omega)-L-arginino)succinate(1-) <=> L-citrulline zwitterion + ATP + L-aspartate(1-)  (intracellular)

21. 2-(Nomega-L-arginino)succinate arginine-lyase (fumarate-forming) (MNXR782_i), EC 4.3.2.1
   L-argininium(1+) + fumarate(2-) <=> (N(omega)-L-arginino)succinate(1-)  (intracellular)
   Genes: MetaCyc_GHYH_536_MONOMER

Genes: purF, DKAM_RS02500, MetaCyc_GHYH_529_MONOMER, MetaCyc_GHYH_530_MONOMER, purB, MetaCyc_GHYH_536_MONOMER, DKAM_RS02470, MetaCyc_GHYH_524_MONOMER, pyrB, MetaCyc_GHYH_121_MONOMER, MetaCyc_GHYH_750_MONOMER, DKAM_RS02245, MetaCyc_GHYH_474_MONOMER, MetaCyc_GHYH_930_MONOMER, gltA, DKAM_RS04855, DKAM_RS07095, MetaCyc_GHYH_1036_MONOMER, DKAM_RS00595, DKAM_RS06735, MetaCyc_GHYH_128_MONOMER, glmS, MetaCyc_GHYH_1445_MONOMER, MetaCyc_GHYH_1510_MONOMER, arcC, MetaCyc_GHYH_676_MONOMER, MetaCyc_GHYH_551_MONOMER, MetaCyc_GHYH_488_MONOMER, MetaCyc_GHYH_637_MONOMER